Murein Recycling in an organism or community that the file does not name
Subsystem of SRR9275548.asm1 (Gibbons-Lab/2021_microbiome_course_data), a genome-scale metabolic model of an organism or community that the file does not name. It holds 31 reactions and 29 genes.
The model file names no subsystems; reactions are grouped by the subsystem or pathway that their identifiers have in BiGG, VMH, KEGG or MetaCyc, so a group may be only a fragment of its pathway.

1. D-alanine-D-alanine dipeptidase (ALAALAD), EC 3.4.13.22
   D-Alanyl-D-alanine + H2O => 2 D-Alanine  (cytosol)
   Genes: k141_1567_4 or k141_441_85

2. L-alanyl-gamma-L-glutamate peptidase (LALGP), EC 3.4.13.18
   L-alanine-L-glutamate + H2O => L-Alanine + L-Glutamate  (cytosol)
   Genes: k141_1131_30 or k141_449_243 or k141_648_1

3. Murein D,D-endopeptidase (murein5px4p) (periplasm) (MDDEP3pp)
   H2O + Two disacharide linked murein units, pentapeptide crosslinked tetrapeptide (A2pm->D-ala) (middle of chain) => Two linked disacharide pentapeptide and tetrapeptide murein units (uncrosslinked, middle of chain)  (periplasm)
   Genes: k141_1683_2 or k141_194_4 or k141_449_226

4. Murein D,D-endopeptidase (murein4px4px4p) (periplasm) (MDDEP4pp)
   H2O + Three disacharide linked murein units (tetrapeptide crosslinked tetrapeptide (A2pm->D-ala) & tetrapeptide corsslinked tetrapeptide (A2pm->D-ala)) (middle of chain) => Three disacharide linked murein units (tetrapeptide crosslinked tetrapeptide (A2pm->D-ala), one uncrosslinked tetrapaptide) (middle of chain)  (periplasm)
   Genes: k141_1683_2 or k141_194_4 or k141_449_226

5. Murein lytic transglycosylase (murein4px4p4p) (periplasm) (MLTGY4pp)
   Three disacharide linked murein units (tetrapeptide crosslinked tetrapeptide (A2pm->D-ala), one uncrosslinked tetrapaptide) (middle of chain) => N-Acetyl-D-glucosamine(anhydrous)N-Acetylmuramyl-tetrapeptide + Two disacharide linked murein units, tetrapeptide corsslinked tetrapeptide (A2pm->D-ala) (middle of chain)  (periplasm)
   Genes: k141_100_65 or k141_1131_15 or k141_449_229 or k141_84_44

6. N-Acetyl-D-glucosamine(anhydrous)N-Acetylmuramyl-tetrapeptide amidase (periplasm) (AGM4PApp)
   N-Acetyl-D-glucosamine(anhydrous)N-Acetylmuramyl-tetrapeptide + H2O => L-alanine-D-glutamate-meso-2,6-diaminoheptanedioate-D-alanine + N-Acetyl-D-glucosamine(anhydrous)N-Acetylmuramic acid  (periplasm)
   Genes: k141_1098_4 or k141_933_61

7. Tetrapeptide L,D-carboxypeptidase (periplasm) (4PCPpp)
   L-alanine-D-glutamate-meso-2,6-diaminoheptanedioate-D-alanine + H2O => L-alanine-D-glutamate-meso-2,6-diaminoheptanedioate + D-Alanine  (periplasm)
   Genes: k141_194_4

8. Tripeptide (LalaDgluMdap) transport via ABC system (periplasm) (3PEPTabcpp)
   L-alanine-D-glutamate-meso-2,6-diaminoheptanedioate [periplasm] + ATP [cytosol] + H2O [cytosol] => L-alanine-D-glutamate-meso-2,6-diaminoheptanedioate [cytosol] + ADP [cytosol] + H+ [cytosol] + Phosphate [cytosol]
   Genes: k141_844_2 or (k141_1234_1 and k141_1493_3) or (k141_1306_1 and k141_1306_2 and k141_683_1 and k141_683_2) or (k141_1306_1 and k141_1485_2 and k141_683_1 and k141_844_2)

9. UDP-N-acetylmuramate:L-alanyl-gamma-D-glutamyl-meso-diaminopimelate ligase (UM3PL)
   L-alanine-D-glutamate-meso-2,6-diaminoheptanedioate + ATP + UDP-N-acetylmuramate => ADP + H+ + Phosphate + UDP-N-acetylmuramoyl-L-alanyl-D-gamma-glutamyl-meso-2,6-diaminopimelate  (cytosol)
   Genes: k141_1206_1

10. Tetrapeptide (LalaDgluMdapDala) transport via ABC system (periplasm) (4PEPTabcpp)
   L-alanine-D-glutamate-meso-2,6-diaminoheptanedioate-D-alanine [periplasm] + ATP [cytosol] + H2O [cytosol] => L-alanine-D-glutamate-meso-2,6-diaminoheptanedioate-D-alanine [cytosol] + ADP [cytosol] + H+ [cytosol] + Phosphate [cytosol]
   Genes: k141_844_2 or (k141_1234_1 and k141_1493_3) or (k141_1306_1 and k141_1485_2 and k141_844_2) or (k141_1306_1 and k141_1306_2 and k141_683_1 and k141_683_2) or (k141_1306_1 and k141_1485_2 and k141_683_1 and k141_844_2)

11. UDP-N-acetylmuramate:L-alanyl-gamma-D-glutamyl-meso-diaminopimelate-D-alanine ligase (UM4PL)
   L-alanine-D-glutamate-meso-2,6-diaminoheptanedioate-D-alanine + ATP + UDP-N-acetylmuramate => ADP + H+ + Phosphate + UDP-N-acetylmuramoyl-L-alanyl-D-gamma-glutamyl-meso-2,6-diaminopimelate-D-alanine  (cytosol)
   Genes: k141_1206_1

12. UDP-N-acetylmuramoyl-L-alanyl-D-gamma-glutamyl-meso-2,6-diaminopimelate-D-alanine L,D-carboxypeptidase (UM4PCP)
   H2O + UDP-N-acetylmuramoyl-L-alanyl-D-gamma-glutamyl-meso-2,6-diaminopimelate-D-alanine => D-Alanine + UDP-N-acetylmuramoyl-L-alanyl-D-gamma-glutamyl-meso-2,6-diaminopimelate  (cytosol)

13. GlcNAc-anhMurNAc transport in via proton symport (periplasm) (AGMt2pp)
   N-Acetyl-D-glucosamine(anhydrous)N-Acetylmuramic acid [periplasm] + H+ [periplasm] => N-Acetyl-D-glucosamine(anhydrous)N-Acetylmuramic acid [cytosol] + H+ [cytosol]
   Genes: k141_77_11

14. N-Acetyl-D-glucosamine(anhydrous)N-Acetylmuramyl beta -1,4-N-acetylglucosaminidase (AGMH)
   N-Acetyl-D-glucosamine(anhydrous)N-Acetylmuramic acid + H2O => N-Acetyl-D-glucosamine + 1,6-anhydrous-N-Acetylmuramate  (cytosol)

15. N-acetylglucosamine kinase (ACGAMK), EC 2.7.1.59
   N-Acetyl-D-glucosamine + ATP => N-Acetyl-D-glucosamine 6-phosphate + ADP + H+  (cytosol)
   Genes: k141_98_2

16. 1,6-anhydrous-N-Acetylmuramate kinase (ANHMK)
   1,6-anhydrous-N-Acetylmuramate + ATP + H2O => N-acetylmuramate 6-phosphate + ADP + H+  (cytosol)

17. N-Acetyl-D-glucosamine(anhydrous)N-Acetylmuramyl-tetrapeptide L,D-carboxypeptidase (periplasmic) (AGM4PCPpp)
   N-Acetyl-D-glucosamine(anhydrous)N-Acetylmuramyl-tetrapeptide + H2O => D-Alanine + N-Acetyl-D-glucosamine(anhydrous)N-Acetylmuramyl-tripeptide  (periplasm)
   Genes: k141_194_4

18. N-Acetyl-D-glucosamine(anhydrous)N-Acetylmuramyl-tripeptide amidase (periplasm) (AGM3PApp)
   N-Acetyl-D-glucosamine(anhydrous)N-Acetylmuramyl-tripeptide + H2O => L-alanine-D-glutamate-meso-2,6-diaminoheptanedioate + N-Acetyl-D-glucosamine(anhydrous)N-Acetylmuramic acid  (periplasm)
   Genes: k141_1098_4 or k141_933_61

19. GlcNAc-anhMurNAc tripeptide transport in via proton symport (periplasm) (AGM3Pt2pp)
   N-Acetyl-D-glucosamine(anhydrous)N-Acetylmuramyl-tripeptide [periplasm] + H+ [periplasm] => N-Acetyl-D-glucosamine(anhydrous)N-Acetylmuramyl-tripeptide [cytosol] + H+ [cytosol]
   Genes: k141_77_11

20. N-Acetyl-D-glucosamine(anhydrous)N-Acetylmuramyl-tripeptide amidase (AGM3PA)
   N-Acetyl-D-glucosamine(anhydrous)N-Acetylmuramyl-tripeptide + H2O => L-alanine-D-glutamate-meso-2,6-diaminoheptanedioate + N-Acetyl-D-glucosamine(anhydrous)N-Acetylmuramic acid  (cytosol)
   Genes: k141_933_61

21. N-Acetyl-D-glucosamine(anhydrous)N-Acetylmuramyl-tripeptide beta -1,4-N-acetylglucosaminidase (AGM3PH)
   N-Acetyl-D-glucosamine(anhydrous)N-Acetylmuramyl-tripeptide + H2O => N-Acetyl-D-glucosamine + 1,6-anhydrous-N-Acetylmuramyl-tripeptide  (cytosol)

22. Anhydrous-N-Acetylmuramyl-tripeptide amidase (AM3PA)
   1,6-anhydrous-N-Acetylmuramyl-tripeptide + H2O => L-alanine-D-glutamate-meso-2,6-diaminoheptanedioate + 1,6-anhydrous-N-Acetylmuramate  (cytosol)
   Genes: k141_933_61

23. GlcNAc-anhMurNAc tetrapeptide transport in via proton symport (periplasm) (AGM4Pt2pp)
   N-Acetyl-D-glucosamine(anhydrous)N-Acetylmuramyl-tetrapeptide [periplasm] + H+ [periplasm] => N-Acetyl-D-glucosamine(anhydrous)N-Acetylmuramyl-tetrapeptide [cytosol] + H+ [cytosol]
   Genes: k141_77_11

24. N-Acetyl-D-glucosamine(anhydrous)N-Acetylmuramyl-tetrapeptide amidase (AGM4PA)
   N-Acetyl-D-glucosamine(anhydrous)N-Acetylmuramyl-tetrapeptide + H2O => L-alanine-D-glutamate-meso-2,6-diaminoheptanedioate-D-alanine + N-Acetyl-D-glucosamine(anhydrous)N-Acetylmuramic acid  (cytosol)
   Genes: k141_933_61

25. N-Acetyl-D-glucosamine(anhydrous)N-Acetylmuramyl-tetrapeptide beta -1,4-N-acetylglucosaminidase (AGM4PH)
   N-Acetyl-D-glucosamine(anhydrous)N-Acetylmuramyl-tetrapeptide + H2O => N-Acetyl-D-glucosamine + 1,6-anhydrous-N-Acetylmuramyl-tetrapeptide  (cytosol)

26. Anhydrous-N-Acetylmuramyl-tetrapeptide amidase (AM4PA)
   1,6-anhydrous-N-Acetylmuramyl-tetrapeptide + H2O => L-alanine-D-glutamate-meso-2,6-diaminoheptanedioate-D-alanine + 1,6-anhydrous-N-Acetylmuramate  (cytosol)
   Genes: k141_933_61

27. Murein D,D-endopeptidase (murein4px4p) (periplasm) (MDDEP1pp)
   H2O + Two disacharide linked murein units, tetrapeptide corsslinked tetrapeptide (A2pm->D-ala) (middle of chain) => Two linked disacharide tetrapeptide murein units (uncrosslinked, middle of chain)  (periplasm)
   Genes: k141_1683_2 or k141_194_4 or k141_449_226

28. Murein lytic transglycosylase (murein4p4p) (periplasm) (MLTGY1pp)
   Two linked disacharide tetrapeptide murein units (uncrosslinked, middle of chain) => 2 N-Acetyl-D-glucosamine(anhydrous)N-Acetylmuramyl-tetrapeptide  (periplasm)
   Genes: k141_100_65 or k141_1131_15 or k141_449_229 or k141_84_44

29. Murein L,D-endopeptidase (murein5px3p) (periplasm) (MLDEP2pp)
   H2O + Two disacharide linked murein units, pentapeptide corsslinked tripeptide (A2pm->A2pm) (middle of chain) => Two linked disacharide pentapeptide and tripeptide murein units (uncrosslinked, middle of chain)  (periplasm)
   Genes: k141_1413_5 or k141_449_226 or k141_607_4 or k141_628_14 or k141_789_86

30. Murein lytic transglycosylase (murein4p3p) (periplasm) (MLTGY2pp)
   Two linked disacharide tetrapeptide and tripeptide murein units (uncrosslinked, middle of chain) => N-Acetyl-D-glucosamine(anhydrous)N-Acetylmuramyl-tripeptide + N-Acetyl-D-glucosamine(anhydrous)N-Acetylmuramyl-tetrapeptide  (periplasm)
   Genes: k141_100_65 or k141_1131_15 or k141_449_229 or k141_84_44

31. Murein lytic transglycosylase (murein3p3p) (periplasm) (MLTGY3pp)
   Two linked disacharide tripeptide murein units (uncrosslinked, middle of chain) => 2 N-Acetyl-D-glucosamine(anhydrous)N-Acetylmuramyl-tripeptide  (periplasm)
   Genes: k141_100_65 or k141_1131_15 or k141_449_229 or k141_84_44